Pathway: Metabolic pathways - Tropheryma whipplei Twist (part 2 of 3)
KEGG pathway twh01100
Organism: Tropheryma whipplei Twist (Prokaryotes > Bacteria > Actinomycetota > Tropheryma)
Projected from a reference pathway through KEGG orthologs, so not all of it need apply to this organism.

## C5 isoprenoid biosynthesis, non-mevalonate pathway (module M00096, partly present)
(2) 1-Deoxy-D-xylulose 5-phosphate <=> 2-C-Methyl-D-erythritol 4-phosphate. 2-C-Methyl-D-erythritol 4-phosphate + NADP+ <=> 1-Deoxy-D-xylulose 5-phosphate + NADPH + H+ (R05688, EC 1.1.1.267). Catalysed by 1-deoxy-D-xylulose-5-phosphate reductoisomerase: dxr (TWT_089).
(3) 2-C-Methyl-D-erythritol 4-phosphate <=> 4-(Cytidine 5'-diphospho)-2-C-methyl-D-erythritol. 2-C-Methyl-D-erythritol 4-phosphate + CTP <=> 4-(Cytidine 5'-diphospho)-2-C-methyl-D-erythritol + Diphosphate (R05633, EC 2.7.7.60). Catalysed by 2-C-methyl-D-erythritol 4-phosphate cytidylyltransferase / 2-C-methyl-D-erythritol 2,4-cyclodiphosphate synthase: ispDF (TWT_348).
(4) 4-(Cytidine 5'-diphospho)-2-C-methyl-D-erythritol <=> 2-Phospho-4-(cytidine 5'-diphospho)-2-C-methyl-D-erythritol. 4-(Cytidine 5'-diphospho)-2-C-methyl-D-erythritol + ATP <=> 2-Phospho-4-(cytidine 5'-diphospho)-2-C-methyl-D-erythritol + ADP (R05634, EC 2.7.1.148). Catalysed by 4-diphosphocytidyl-2-C-methyl-D-erythritol kinase: ispE (TWT_605).
(5) 2-Phospho-4-(cytidine 5'-diphospho)-2-C-methyl-D-erythritol <=> 2-C-Methyl-D-erythritol 2,4-cyclodiphosphate. 2-Phospho-4-(cytidine 5'-diphospho)-2-C-methyl-D-erythritol <=> 2-C-Methyl-D-erythritol 2,4-cyclodiphosphate + CMP (R05637, EC 4.6.1.12). Catalysed by 2-C-methyl-D-erythritol 4-phosphate cytidylyltransferase / 2-C-methyl-D-erythritol 2,4-cyclodiphosphate synthase: ispDF.
(6) 2-C-Methyl-D-erythritol 2,4-cyclodiphosphate <=> 1-Hydroxy-2-methyl-2-butenyl 4-diphosphate. 2-C-Methyl-D-erythritol 2,4-cyclodiphosphate + 2 Reduced ferredoxin <=> 1-Hydroxy-2-methyl-2-butenyl 4-diphosphate + H2O + 2 Oxidized ferredoxin (R08689, EC 1.17.7.1). Catalysed by (E)-4-hydroxy-3-methylbut-2-enyl-diphosphate synthase: ispG (TWT_186). Alternatively: 1-Hydroxy-2-methyl-2-butenyl 4-diphosphate + H2O + Oxidized flavodoxin <=> 2-C-Methyl-D-erythritol 2,4-cyclodiphosphate + Reduced flavodoxin (R10859, EC 1.17.7.3). Catalysed by (E)-4-hydroxy-3-methylbut-2-enyl-diphosphate synthase: ispG.
(7) 1-Hydroxy-2-methyl-2-butenyl 4-diphosphate <=> Isopentenyl diphosphate. 1-Hydroxy-2-methyl-2-butenyl 4-diphosphate + 2 Reduced ferredoxin + 2 H+ <=> Isopentenyl diphosphate + 2 Oxidized ferredoxin + H2O (R05884, EC 1.17.7.4). Catalysed by 4-hydroxy-3-methylbut-2-en-1-yl diphosphate reductase: ispH1 (TWT_642).
(8) Isopentenyl diphosphate <=> Dimethylallyl diphosphate. Reaction R01123. No gene is listed for this step.

## Menaquinone biosynthesis, chorismate (+ polyprenyl-PP) => menaquinol (module M00116, partly present)
(1) Chorismate <=> Isochorismate (R01717, EC 5.4.4.2). Catalysed by menaquinone-specific isochorismate synthase: menF (TWT_052).
(2) Isochorismate <=> 2-Succinyl-5-enolpyruvyl-6-hydroxy-3-cyclohexene-1-carboxylate. Isochorismate + 2-Oxoglutarate <=> 2-Succinyl-5-enolpyruvyl-6-hydroxy-3-cyclohexene-1-carboxylate + CO2 (R08165, EC 2.2.1.9). Catalysed by 2-succinyl-5-enolpyruvyl-6-hydroxy-3-cyclohexene-1-carboxylate synthase: menD (TWT_068).
(3) 2-Succinyl-5-enolpyruvyl-6-hydroxy-3-cyclohexene-1-carboxylate <=> (1R,6R)-6-Hydroxy-2-succinylcyclohexa-2,4-diene-1-carboxylate. Reaction R08166. No gene is listed for this step.
(4) (1R,6R)-6-Hydroxy-2-succinylcyclohexa-2,4-diene-1-carboxylate <=> 2-Succinylbenzoate. 2-Succinylbenzoate + H2O <=> (1R,6R)-6-Hydroxy-2-succinylcyclohexa-2,4-diene-1-carboxylate (R04031, EC 4.2.1.113). Catalysed by o-succinylbenzoate synthase: menC (TWT_737).
(5) 2-Succinylbenzoate <=> 2-Succinylbenzoyl-CoA. ATP + 2-Succinylbenzoate + CoA <=> AMP + Diphosphate + 2-Succinylbenzoyl-CoA (R04030, EC 6.2.1.26). Catalysed by o-succinylbenzoate---CoA ligase: menE (TWT_111).
(6) 2-Succinylbenzoyl-CoA <=> 1,4-Dihydroxy-2-naphthoyl-CoA. 2-Succinylbenzoyl-CoA <=> 1,4-Dihydroxy-2-naphthoyl-CoA + H2O (R07263, EC 4.1.3.36). Catalysed by naphthoate synthase: menB (TWT_110).
(7) 1,4-Dihydroxy-2-naphthoyl-CoA <=> 1,4-Dihydroxy-2-naphthoate. Reaction R07262. No gene is listed for this step.
(8) 1,4-Dihydroxy-2-naphthoate + all-trans-Polyprenyl diphosphate <=> Demethylmenaquinol. all-trans-Polyprenyl diphosphate + 1,4-Dihydroxy-2-naphthoate <=> Demethylmenaquinol + Diphosphate + CO2 (R10757, EC 2.5.1.74). Catalysed by 1,4-dihydroxy-2-naphthoate polyprenyltransferase: menA (TWT_070).
(9) Demethylmenaquinol <=> Menaquinol. Demethylmenaquinol + S-Adenosyl-L-methionine <=> Menaquinol + S-Adenosyl-L-homocysteine (R09736, EC 2.1.1.163). Catalysed by demethylmenaquinone methyltransferase / 2-methoxy-6-polyprenyl-1,4-benzoquinol methylase: ubiE (TWT_053).

## Shikimate pathway, phosphoenolpyruvate + erythrose-4P => chorismate (module M00022, partly present)
(1) Phosphoenolpyruvate + D-Erythrose 4-phosphate <=> 2-Dehydro-3-deoxy-D-arabino-heptonate 7-phosphate. Phosphoenolpyruvate + D-Erythrose 4-phosphate + H2O <=> 2-Dehydro-3-deoxy-D-arabino-heptonate 7-phosphate + Orthophosphate (R01826, EC 2.5.1.54). Catalysed by 3-deoxy-7-phosphoheptulonate synthase: TWT_215.
(2) 2-Dehydro-3-deoxy-D-arabino-heptonate 7-phosphate <=> 3-Dehydroquinate. 2-Dehydro-3-deoxy-D-arabino-heptonate 7-phosphate <=> 3-Dehydroquinate + Orthophosphate (R03083, EC 4.2.3.4). Catalysed by 3-dehydroquinate synthase: aroB (TWT_370).
(3) 3-Dehydroquinate <=> 3-Dehydroshikimate. 3-Dehydroquinate <=> 3-Dehydroshikimate + H2O (R03084, EC 4.2.1.10). Catalysed by 3-dehydroquinate dehydratase II: aroD (TWT_369).
(4) 3-Dehydroshikimate <=> Shikimate. Reaction R02413. No gene is listed for this step.
(5) Shikimate <=> Shikimate 3-phosphate. ATP + Shikimate <=> ADP + Shikimate 3-phosphate (R02412, EC 2.7.1.71). Catalysed by shikimate kinase: aroK (TWT_371).
(6) Shikimate 3-phosphate <=> 5-O-(1-Carboxyvinyl)-3-phosphoshikimate. Phosphoenolpyruvate + Shikimate 3-phosphate <=> Orthophosphate + 5-O-(1-Carboxyvinyl)-3-phosphoshikimate (R03460, EC 2.5.1.19). Catalysed by 3-phosphoshikimate 1-carboxyvinyltransferase: aroA (TWT_567).
(7) 5-O-(1-Carboxyvinyl)-3-phosphoshikimate <=> Chorismate. 5-O-(1-Carboxyvinyl)-3-phosphoshikimate <=> Chorismate + Orthophosphate (R01714, EC 4.2.3.5). Catalysed by chorismate synthase: aroF (TWT_372).

## De novo pyrimidine biosynthesis, glutamine (+ PRPP) => UMP (module M00051, partly present)
(1) L-Glutamine <=> Carbamoyl phosphate. 2 ATP + L-Glutamine + HCO3- + H2O <=> 2 ADP + Orthophosphate + L-Glutamate + Carbamoyl phosphate (R00575, EC 6.3.5.5). Catalysed by carbamoyl-phosphate synthase large subunit: carB (TWT_365); carbamoyl-phosphate synthase small subunit: carA (TWT_366).
(2) Carbamoyl phosphate <=> N-Carbamoyl-L-aspartate. Carbamoyl phosphate + L-Aspartate <=> Orthophosphate + N-Carbamoyl-L-aspartate (R01397, EC 2.1.3.2). Catalysed by aspartate carbamoyltransferase catalytic subunit: pyrB (TWT_196).
(3) N-Carbamoyl-L-aspartate <=> (S)-Dihydroorotate. (S)-Dihydroorotate + H2O <=> N-Carbamoyl-L-aspartate (R01993, EC 3.5.2.3). Catalysed by dihydroorotase: pyrC (TWT_367).
(4) (S)-Dihydroorotate <=> Orotate. (S)-Dihydroorotate + Quinone <=> Orotate + Hydroquinone (R01868, EC 1.3.5.2). Catalysed by dihydroorotate dehydrogenase: pyrD (TWT_238).
(5) Orotate + 5-Phospho-alpha-D-ribose 1-diphosphate <=> Orotidine 5'-phosphate. Orotidine 5'-phosphate + Diphosphate <=> Orotate + 5-Phospho-alpha-D-ribose 1-diphosphate (R01870, EC 2.4.2.10). Catalysed by orotate phosphoribosyltransferase: umpA (TWT_743).
(6) Orotidine 5'-phosphate <=> UMP. Orotidine 5'-phosphate <=> UMP + CO2 (R00965, EC 4.1.1.23). Catalysed by orotidine-5'-phosphate decarboxylase: pyrF (TWT_364).

## Coenzyme A biosynthesis, pantothenate => CoA (module M00120, partly present)
(1) Pantothenate <=> D-4'-Phosphopantothenate. ATP + Pantothenate <=> ADP + D-4'-Phosphopantothenate (R03018, EC 2.7.1.33). Catalysed by type I pantothenate kinase: coaA (TWT_147).
(2) D-4'-Phosphopantothenate <=> (R)-4'-Phosphopantothenoyl-L-cysteine. CTP + D-4'-Phosphopantothenate + L-Cysteine <=> CMP + Diphosphate + (R)-4'-Phosphopantothenoyl-L-cysteine (R04231, EC 6.3.2.5). Catalysed by phosphopantothenoylcysteine decarboxylase / phosphopantothenate---cysteine ligase: dfp (TWT_361).
(3) (R)-4'-Phosphopantothenoyl-L-cysteine <=> Pantetheine 4'-phosphate. (R)-4'-Phosphopantothenoyl-L-cysteine <=> Pantetheine 4'-phosphate + CO2 (R03269, EC 4.1.1.36). Catalysed by phosphopantothenoylcysteine decarboxylase / phosphopantothenate---cysteine ligase: dfp.
(4) Pantetheine 4'-phosphate <=> Dephospho-CoA. ATP + Pantetheine 4'-phosphate <=> Diphosphate + Dephospho-CoA (R03035, EC 2.7.7.3). Catalysed by pantetheine-phosphate adenylyltransferase: TWT_565.
(5) Dephospho-CoA <=> CoA. ATP + Dephospho-CoA <=> ADP + CoA (R00130, EC 2.7.1.24). Catalysed by dephospho-CoA kinase: coaE (TWT_294).

## Fatty acid biosynthesis, initiation (module M00082, partly present)
(1) Acetyl-CoA <=> Malonyl-CoA. ATP + Acetyl-CoA + HCO3- <=> ADP + Orthophosphate + Malonyl-CoA (R00742, EC 6.4.1.2). Catalysed by acetyl-CoA/propionyl-CoA/long-chain acyl-CoA carboxylase, biotin carboxylase, biotin carboxyl carrier protein: bccA (TWT_020).
(2) Malonyl-CoA <=> Malonyl-[acyl-carrier protein]. Malonyl-CoA + Acyl-carrier protein <=> CoA + Malonyl-[acyl-carrier protein] (R01626, EC 2.3.1.39). Catalysed by [acyl-carrier-protein] S-malonyltransferase: fabD (TWT_254).
(3) From the substrate of step 1: Acetyl-CoA <=> Acetyl-[acyl-carrier protein]. Reaction R01624. No gene is listed for this step.
(4) Acetyl-[acyl-carrier protein] + Malonyl-[acyl-carrier protein] <=> Acetoacetyl-[acp]. Acetyl-[acyl-carrier protein] + Malonyl-[acyl-carrier protein] <=> Acetoacetyl-[acp] + CO2 + Acyl-carrier protein (R04355, EC 2.3.1.179). Catalysed by 3-oxoacyl-[acyl-carrier-protein] synthase II: kasA (TWT_251).
* Alternative to steps 3-4: Acetyl-CoA + Malonyl-[acyl-carrier protein] <=> Acetoacetyl-[acp]. Acetyl-CoA + Malonyl-[acyl-carrier protein] <=> Acetoacetyl-[acp] + CoA + CO2 (R10707, EC 2.3.1.180). Catalysed by 3-oxoacyl-[acyl-carrier-protein] synthase III: fabH (TWT_253).

## C10-C20 isoprenoid biosynthesis, bacteria (module M00364, partly present)
(1) Dimethylallyl diphosphate + Isopentenyl diphosphate <=> Geranyl diphosphate. Dimethylallyl diphosphate + Isopentenyl diphosphate <=> Diphosphate + Geranyl diphosphate (R01658, EC 2.5.1.1). Catalysed by geranylgeranyl diphosphate synthase, type I: idsA (TWT_217).
(2) Geranyl diphosphate + Isopentenyl diphosphate <=> trans,trans-Farnesyl diphosphate. Geranyl diphosphate + Isopentenyl diphosphate <=> Diphosphate + trans,trans-Farnesyl diphosphate (R02003, EC 2.5.1.10). Catalysed by geranylgeranyl diphosphate synthase, type I: idsA.
(3) trans,trans-Farnesyl diphosphate + Isopentenyl diphosphate <=> Geranylgeranyl diphosphate. trans,trans-Farnesyl diphosphate + Isopentenyl diphosphate <=> Diphosphate + Geranylgeranyl diphosphate (R02061, EC 2.5.1.29). Catalysed by geranylgeranyl diphosphate synthase, type I: idsA.

## C1-unit interconversion, prokaryotes (module M00140, partly present)
(1) Tetrahydrofolate <=> 5,10-Methylenetetrahydrofolate. 5,10-Methylenetetrahydrofolate + Glycine + H2O <=> Tetrahydrofolate + L-Serine (R00945, EC 2.1.2.1). Catalysed by glycine hydroxymethyltransferase: glyA (TWT_635).
(2) 5,10-Methylenetetrahydrofolate <=> 5,10-Methenyltetrahydrofolate. 5,10-Methylenetetrahydrofolate + NADP+ <=> 5,10-Methenyltetrahydrofolate + NADPH (R01220, EC 1.5.1.5). Catalysed by methylenetetrahydrofolate dehydrogenase (NADP+) / methenyltetrahydrofolate cyclohydrolase: folD (TWT_634).
(3) 5,10-Methenyltetrahydrofolate <=> 10-Formyltetrahydrofolate. 5,10-Methenyltetrahydrofolate + H2O <=> 10-Formyltetrahydrofolate + H+ (R01655, EC 3.5.4.9). Catalysed by methylenetetrahydrofolate dehydrogenase (NADP+) / methenyltetrahydrofolate cyclohydrolase: folD.
(4) 10-Formyltetrahydrofolate <=> Tetrahydrofolate. Reaction R00943. No gene is listed for this step.

## Pantothenate biosynthesis, valine/L-aspartate => pantothenate (module M00119, partly present)
(1) L-Valine <=> 3-Methyl-2-oxobutanoic acid. Reaction R01214 (ilvE), as in step 5 of module M00019.
(2) 3-Methyl-2-oxobutanoic acid <=> 2-Dehydropantoate. 5,10-Methylenetetrahydrofolate + 3-Methyl-2-oxobutanoic acid + H2O <=> Tetrahydrofolate + 2-Dehydropantoate (R01226, EC 2.1.2.11). Catalysed by 3-methyl-2-oxobutanoate hydroxymethyltransferase: panB (TWT_260).
(3) 2-Dehydropantoate <=> (R)-Pantoate. Reaction R02472. No gene is listed for this step.
(4) New starting compound: L-Aspartate <=> beta-Alanine. Reaction R00489. No gene is listed for this step.
(5) (R)-Pantoate + beta-Alanine <=> Pantothenate. ATP + (R)-Pantoate + beta-Alanine <=> AMP + Diphosphate + Pantothenate (R02473, EC 6.3.2.1). Catalysed by pantoate--beta-alanine ligase: panC (TWT_063).

## Ascorbate degradation, ascorbate => D-xylulose-5P (module M00550, partly present)
(1) Ascorbate <=> L-Ascorbate 6-phosphate. Reaction R07671. No gene is listed for this step.
(2) L-Ascorbate 6-phosphate <=> 3-Dehydro-L-gulonate 6-phosphate. Reaction R07677. No gene is listed for this step.
(3) 3-Dehydro-L-gulonate 6-phosphate <=> L-Xylulose 5-phosphate. 3-Dehydro-L-gulonate 6-phosphate + H+ <=> L-Xylulose 5-phosphate + CO2 (R07125, EC 4.1.1.85). Catalysed by 3-dehydro-L-gulonate-6-phosphate decarboxylase: TWT_649.
(4) L-Xylulose 5-phosphate <=> L-Ribulose 5-phosphate. L-Ribulose 5-phosphate <=> L-Xylulose 5-phosphate (R03244, EC 5.1.3.22). Catalysed by L-ribulose-5-phosphate 3-epimerase: sgaU (TWT_648).
(5) L-Ribulose 5-phosphate <=> D-Xylulose 5-phosphate (R05850, EC 5.1.3.4). Catalysed by L-ribulose-5-phosphate 4-epimerase: araD (TWT_647).

## Tyrosine biosynthesis, chorismate => HPP => tyrosine (module M00025, partly present)
(1) Chorismate <=> Prephenate (R01715, EC 5.4.99.5). Catalysed by chorismate mutase: TWT_793.
(2) Prephenate <=> 3-(4-Hydroxyphenyl)pyruvate. Prephenate + NAD+ <=> 3-(4-Hydroxyphenyl)pyruvate + CO2 + NADH + H+ (R01728, EC 1.3.1.12). Catalysed by prephenate dehydrogenase: tyrA (TWT_050).
(3) 3-(4-Hydroxyphenyl)pyruvate <=> L-Tyrosine. Reaction R00734. No gene is listed for this step.

## Guanine ribonucleotide degradation, GMP => Urate (module M00959, partly present)
(1) GMP <=> Guanosine. GMP + H2O <=> Guanosine + Orthophosphate (R01227, EC 3.1.3.5). Catalysed by 5'-nucleotidase: TWT_742.
(2) Guanosine <=> Guanine. Guanosine + Orthophosphate <=> Guanine + alpha-D-Ribose 1-phosphate (R02147, EC 2.4.2.1). Catalysed by purine-nucleoside phosphorylase: deoD (TWT_018).
(3) Guanine <=> Xanthine. Reaction R01676. No gene is listed for this step.
(4) Xanthine <=> Urate. Reaction R02103 or R02107. No gene is listed for this step.

## Further reactions
* Acetoacetyl-[acp] <=> (3R)-3-Hydroxybutanoyl-[acyl-carrier protein]. (3R)-3-Hydroxybutanoyl-[acyl-carrier protein] + NADP+ <=> Acetoacetyl-[acp] + NADPH + H+ (R04533, EC 1.1.1.100). Catalysed by 3-oxoacyl-[acyl-carrier protein] reductase: fabG (TWT_313).
* Butyryl-[acp] + Malonyl-[acyl-carrier protein] <=> 3-Oxohexanoyl-[acp]. Butyryl-[acp] + Malonyl-[acyl-carrier protein] <=> 3-Oxohexanoyl-[acp] + CO2 + Acyl-carrier protein (R04952, EC 2.3.1.179). Catalysed by 3-oxoacyl-[acyl-carrier-protein] synthase II: kasA.
* 3-Oxohexanoyl-[acp] <=> (3R)-3-Hydroxyhexanoyl-[acyl-carrier protein]. (3R)-3-Hydroxyhexanoyl-[acyl-carrier protein] + NADP+ <=> 3-Oxohexanoyl-[acp] + NADPH + H+ (R04953, EC 1.1.1.100). Catalysed by 3-oxoacyl-[acyl-carrier protein] reductase: fabG.
* Hexanoyl-[acp] + Malonyl-[acyl-carrier protein] <=> 3-Oxooctanoyl-[acp]. Hexanoyl-[acp] + Malonyl-[acyl-carrier protein] <=> 3-Oxooctanoyl-[acp] + CO2 + Acyl-carrier protein (R04957, EC 2.3.1.179). Catalysed by 3-oxoacyl-[acyl-carrier-protein] synthase II: kasA.
* 3-Oxooctanoyl-[acp] <=> (3R)-3-Hydroxyoctanoyl-[acyl-carrier protein]. (3R)-3-Hydroxyoctanoyl-[acyl-carrier protein] + NADP+ <=> 3-Oxooctanoyl-[acp] + NADPH + H+ (R04536, EC 1.1.1.100). Catalysed by 3-oxoacyl-[acyl-carrier protein] reductase: fabG.
* Octanoyl-[acp] + Malonyl-[acyl-carrier protein] <=> 3-Oxodecanoyl-[acp]. Octanoyl-[acp] + Malonyl-[acyl-carrier protein] <=> 3-Oxodecanoyl-[acp] + CO2 + Acyl-carrier protein (R04960, EC 2.3.1.179). Catalysed by 3-oxoacyl-[acyl-carrier-protein] synthase II: kasA.
* 3-Oxodecanoyl-[acp] <=> (3R)-3-Hydroxydecanoyl-[acyl-carrier protein]. (3R)-3-Hydroxydecanoyl-[acyl-carrier protein] + NADP+ <=> 3-Oxodecanoyl-[acp] + NADPH (R04534, EC 1.1.1.100). Catalysed by 3-oxoacyl-[acyl-carrier protein] reductase: fabG.
* Decanoyl-[acp] + Malonyl-[acyl-carrier protein] <=> 3-Oxododecanoyl-[acp]. Decanoyl-[acp] + Malonyl-[acyl-carrier protein] <=> 3-Oxododecanoyl-[acp] + CO2 + Acyl-carrier protein (R04963, EC 2.3.1.179). Catalysed by 3-oxoacyl-[acyl-carrier-protein] synthase II: kasA.
* 3-Oxododecanoyl-[acp] <=> (3R)-3-Hydroxydodecanoyl-[acyl-carrier protein]. (3R)-3-Hydroxydodecanoyl-[acyl-carrier protein] + NADP+ <=> 3-Oxododecanoyl-[acp] + NADPH + H+ (R04964, EC 1.1.1.100). Catalysed by 3-oxoacyl-[acyl-carrier protein] reductase: fabG.
* Dodecanoyl-[acyl-carrier protein] + Malonyl-[acyl-carrier protein] <=> 3-Oxotetradecanoyl-[acp]. Dodecanoyl-[acyl-carrier protein] + Malonyl-[acyl-carrier protein] <=> 3-Oxotetradecanoyl-[acp] + CO2 + Acyl-carrier protein (R04726, EC 2.3.1.179). Catalysed by 3-oxoacyl-[acyl-carrier-protein] synthase II: kasA.
* 3-Oxotetradecanoyl-[acp] <=> (3R)-3-Hydroxytetradecanoyl-[acyl-carrier protein]. (3R)-3-Hydroxytetradecanoyl-[acyl-carrier protein] + NADP+ <=> 3-Oxotetradecanoyl-[acp] + NADPH + H+ (R04566, EC 1.1.1.100). Catalysed by 3-oxoacyl-[acyl-carrier protein] reductase: fabG.
* Tetradecanoyl-[acp] + Malonyl-[acyl-carrier protein] <=> 3-Oxohexadecanoyl-[acp]. Tetradecanoyl-[acp] + Malonyl-[acyl-carrier protein] <=> 3-Oxohexadecanoyl-[acp] + CO2 + Acyl-carrier protein (R04968, EC 2.3.1.179). Catalysed by 3-oxoacyl-[acyl-carrier-protein] synthase II: kasA.
* 3-Oxohexadecanoyl-[acp] <=> (3R)-3-Hydroxypalmitoyl-[acyl-carrier protein]. (3R)-3-Hydroxypalmitoyl-[acyl-carrier protein] + NADP+ <=> 3-Oxohexadecanoyl-[acp] + NADPH + H+ (R04543, EC 1.1.1.100). Catalysed by 3-oxoacyl-[acyl-carrier protein] reductase: fabG.
* Propanoyl-CoA <=> (S)-Methylmalonyl-CoA. ATP + Propanoyl-CoA + HCO3- <=> ADP + Orthophosphate + (S)-Methylmalonyl-CoA (R01859, EC 6.4.1.3). Catalysed by acetyl-CoA/propionyl-CoA/long-chain acyl-CoA carboxylase, biotin carboxylase, biotin carboxyl carrier protein: bccA; propionyl-CoA/long-chain acyl-CoA carboxylase carboxyl transferase subunit: pccB (TWT_023).
* Pyruvate <=> Oxaloacetate. ATP + Pyruvate + HCO3- <=> ADP + Orthophosphate + Oxaloacetate (R00344, EC 6.4.1.1). Catalysed by pyruvate carboxylase: pca (TWT_630).
* L-Methionine <=> S-Adenosyl-L-methionine. Orthophosphate + Diphosphate + S-Adenosyl-L-methionine <=> ATP + L-Methionine + H2O (R00177, EC 2.5.1.6). Catalysed by S-adenosylmethionine synthetase: metK (TWT_360).
* alpha-D-Glucose <=> alpha-D-Glucose 6-phosphate. ATP + alpha-D-Glucose <=> ADP + alpha-D-Glucose 6-phosphate (R01786, EC 2.7.1.2). Catalysed by glucokinase: glkA (TWT_213).
* Dolichyl phosphate D-mannose + [Protein]-L-serine <=> (Man)1 (Ser/Thr)1. Dolichyl phosphate D-mannose + [Protein]-L-serine <=> Dolichyl phosphate + G13027 (R07620, EC 2.4.1.109). Catalysed by dolichyl-phosphate-mannose-protein mannosyltransferase: TWT_121.
* 5-Aminopentanoate <=> 5-Oxopentanoate. 5-Aminopentanoate + 2-Oxoglutarate <=> 5-Oxopentanoate + L-Glutamate (R02274, EC 2.6.1.48). Catalysed by 4-aminobutyrate aminotransferase / (S)-3-amino-2-methylpropionate transaminase / 5-aminovalerate transaminase: gabT (TWT_633).
* 2-Phosphoglycolate <=> Glycolate. 2-Phosphoglycolate + H2O <=> Glycolate + Orthophosphate (R01334, EC 3.1.3.18). Catalysed by phosphoglycolate phosphatase: TWT_770.
* Malonyl-[acp] methyl ester <=> 3-Ketoglutaryl-[acp] methyl ester. Malonyl-[acp] methyl ester + Malonyl-[acyl-carrier protein] <=> 3-Ketoglutaryl-[acp] methyl ester + CO2 + Acyl-carrier protein (R10115, EC 2.3.1.179). Catalysed by 3-oxoacyl-[acyl-carrier-protein] synthase II: kasA.
* 3-Ketoglutaryl-[acp] methyl ester <=> 3-Hydroxyglutaryl-[acp] methyl ester. 3-Ketoglutaryl-[acp] methyl ester + NADPH + H+ <=> 3-Hydroxyglutaryl-[acp] methyl ester + NADP+ (R10116, EC 1.1.1.100). Catalysed by 3-oxoacyl-[acyl-carrier protein] reductase: fabG.
* Glutaryl-[acp] methyl ester <=> 3-Ketopimeloyl-[acp] methyl ester. Glutaryl-[acp] methyl ester + Malonyl-[acyl-carrier protein] <=> 3-Ketopimeloyl-[acp] methyl ester + CO2 + Acyl-carrier protein (R10119, EC 2.3.1.179). Catalysed by 3-oxoacyl-[acyl-carrier-protein] synthase II: kasA.
* 3-Ketopimeloyl-[acp] methyl ester <=> 3-Hydroxypimeloyl-[acp] methyl ester. 3-Ketopimeloyl-[acp] methyl ester + NADPH + H+ <=> 3-Hydroxypimeloyl-[acp] methyl ester + NADP+ (R10120, EC 1.1.1.100). Catalysed by 3-oxoacyl-[acyl-carrier protein] reductase: fabG.
* 2-Methoxy-6-all-trans-polyprenyl-1,4-benzoquinol <=> 5-Methoxy-2-methyl-3-(all-trans-polyprenyl)benzene-1,4-diol. S-Adenosyl-L-methionine + 2-Methoxy-6-all-trans-polyprenyl-1,4-benzoquinol <=> S-Adenosyl-L-homocysteine + 5-Methoxy-2-methyl-3-(all-trans-polyprenyl)benzene-1,4-diol (R09737, EC 2.1.1.201). Catalysed by demethylmenaquinone methyltransferase / 2-methoxy-6-polyprenyl-1,4-benzoquinol methylase: ubiE.
* L-Homocysteine <=> L-Methionine. 5-Methyltetrahydropteroyltri-L-glutamate + L-Homocysteine <=> Tetrahydropteroyltri-L-glutamate + L-Methionine (R04405, EC 2.1.1.14). Catalysed by 5-methyltetrahydropteroyltriglutamate--homocysteine methyltransferase: metE (TWT_162).
* trans-Cinnamate <=> cis-3-(3-Carboxyethenyl)-3,5-cyclohexadiene-1,2-diol. trans-Cinnamate + Oxygen + NADH + H+ <=> cis-3-(3-Carboxyethenyl)-3,5-cyclohexadiene-1,2-diol + NAD+ (R06783, EC 1.14.12.19). Catalysed by 3-phenylpropionate/trans-cinnamate dioxygenase ferredoxin component: TWT_335.
* Coproporphyrin III <=> Fe-coproporphyrin III. Fe-coproporphyrin III + 2 H+ <=> Coproporphyrin III + Fe2+ (R11329, EC 4.99.1.9). Catalysed by protoporphyrin/coproporphyrin ferrochelatase: hemZ.
* Nicotinate D-ribonucleotide <=> Deamino-NAD+. ATP + Nicotinate D-ribonucleotide <=> Diphosphate + Deamino-NAD+ (R03005, EC 2.7.7.18). Catalysed by nicotinate-nucleotide adenylyltransferase: nadD (TWT_469).
* Deamino-NAD+ <=> NAD+. ATP + Deamino-NAD+ + Ammonia <=> AMP + Diphosphate + NAD+ (R00189, EC 6.3.1.5). Catalysed by NAD+ synthase: nadE (TWT_405).
* L-Leucine <=> 4-Methyl-2-oxopentanoate. L-Leucine + 2-Oxoglutarate <=> 4-Methyl-2-oxopentanoate + L-Glutamate (R01090, EC 2.6.1.42). Catalysed by branched-chain amino acid aminotransferase: ilvE.
* 4-Methyl-2-oxopentanoate + Thiamin diphosphate <=> 3-Methyl-1-hydroxybutyl-ThPP + CO2 (R07601, EC 1.2.4.4). Catalysed by 2-oxoisovalerate dehydrogenase E1 component subunit alpha: pdhA (TWT_790); 2-oxoisovalerate dehydrogenase E1 component subunit beta: pdhB (TWT_789).
* 3-Methyl-1-hydroxybutyl-ThPP + Enzyme N6-(lipoyl)lysine <=> [Dihydrolipoyllysine-residue (2-methylpropanoyl)transferase] S-(3-methylbutanoyl)dihydrolipoyllysine + Thiamin diphosphate (R07602, EC 1.2.4.4). Catalysed by 2-oxoisovalerate dehydrogenase E1 component subunit alpha: pdhA; 2-oxoisovalerate dehydrogenase E1 component subunit beta: pdhB.
* [Dihydrolipoyllysine-residue (2-methylpropanoyl)transferase] S-(3-methylbutanoyl)dihydrolipoyllysine <=> 3-Methylbutanoyl-CoA + Enzyme N6-(dihydrolipoyl)lysine. 3-Methylbutanoyl-CoA + Enzyme N6-(dihydrolipoyl)lysine <=> CoA + [Dihydrolipoyllysine-residue (2-methylpropanoyl)transferase] S-(3-methylbutanoyl)dihydrolipoyllysine (R04097, EC 2.3.1.168). Catalysed by 2-oxoisovalerate dehydrogenase E2 component (dihydrolipoyl transacylase): pdhC (TWT_788).
* Enzyme N6-(dihydrolipoyl)lysine <=> Enzyme N6-(lipoyl)lysine. Enzyme N6-(dihydrolipoyl)lysine + NAD+ <=> Enzyme N6-(lipoyl)lysine + NADH + H+ (R07618, EC 1.8.1.4). Catalysed by dihydrolipoyl dehydrogenase: lpd.
* Anthraniloyl-CoA <=> 2-Methylquinolin-4-ol. Anthraniloyl-CoA + 2 Malonyl-CoA <=> 2-Methylquinolin-4-ol + 3 CO2 + 3 CoA (R12049, EC 2.3.1.-). Catalysed by acyl carrier protein: acp (TWT_252).
* 2-Dehydro-3-deoxy-D-gluconate <=> 2-Dehydro-3-deoxy-6-phospho-D-gluconate. ATP + 2-Dehydro-3-deoxy-D-gluconate <=> ADP + 2-Dehydro-3-deoxy-6-phospho-D-gluconate (R01541, EC 2.7.1.45). Catalysed by 2-dehydro-3-deoxygluconokinase: kdgK (TWT_646).
* IMP <=> Inosine. IMP + H2O <=> Inosine + Orthophosphate (R01126, EC 3.1.3.5). Catalysed by 5'-nucleotidase: TWT_742.
* AMP <=> Adenosine. AMP + H2O <=> Adenosine + Orthophosphate (R00183, EC 3.1.3.5). Catalysed by 5'-nucleotidase: TWT_742.
* Inosine <=> Hypoxanthine. Inosine + Orthophosphate <=> Hypoxanthine + alpha-D-Ribose 1-phosphate (R01863, EC 2.4.2.1). Catalysed by purine-nucleoside phosphorylase: deoD.
* Thiamine <=> Thiamin diphosphate. ATP + Thiamine <=> AMP + Thiamin diphosphate (R00619, EC 2.7.6.2). Catalysed by thiamine pyrophosphokinase: TWT_008.
* L-Threonine <=> 2-Oxobutanoate. L-Threonine <=> 2-Oxobutanoate + Ammonia (R00996, EC 4.3.1.19). Catalysed by threonine dehydratase: ilvA (TWT_681).
* Ammonia <=> L-Glutamine. ATP + L-Glutamate + Ammonia <=> ADP + Orthophosphate + L-Glutamine (R00253, EC 6.3.1.2). Catalysed by glutamine synthetase: glnA (TWT_261).
* Very-long-chain acyl-CoA <=> Very-long-chain alpha-carboxyacyl-CoA. ATP + Very-long-chain acyl-CoA + HCO3- <=> ADP + Orthophosphate + Very-long-chain alpha-carboxyacyl-CoA (R13256, EC 6.4.1.-). Catalysed by acetyl-CoA/propionyl-CoA/long-chain acyl-CoA carboxylase, biotin carboxylase, biotin carboxyl carrier protein: bccA; propionyl-CoA/long-chain acyl-CoA carboxylase carboxyl transferase subunit: pccB.
* Chorismate <=> Anthranilate. Chorismate + Ammonia <=> Anthranilate + Pyruvate + H2O (R00985, EC 4.1.3.27). Catalysed by anthranilate synthase component I: trpE (TWT_386).
* Chorismate <=> Anthranilate. Chorismate + L-Glutamine <=> Anthranilate + Pyruvate + L-Glutamate (R00986, EC 4.1.3.27). Catalysed by anthranilate synthase component I: trpE.
* L-Serine <=> Pyruvate. L-Serine <=> Pyruvate + Ammonia (R00220, EC 4.3.1.19). Catalysed by threonine dehydratase: ilvA.
* GlcNAc-pyrophosphoryldecaprenol + dTDP-L-rhamnose <=> Rhamnosyl-N-acetyl-glucosaminyl-decaprenyl diphosphate. dTDP-L-rhamnose + GlcNAc-pyrophosphoryldecaprenol <=> dTDP + Rhamnosyl-N-acetyl-glucosaminyl-decaprenyl diphosphate (R12077, EC 2.4.1.289). Catalysed by N-acetylglucosaminyl-diphospho-decaprenol L-rhamnosyltransferase: wbbL (TWT_033).
* (S)-1-Pyrroline-5-carboxylate <=> L-Proline. L-Proline + NADP+ <=> (S)-1-Pyrroline-5-carboxylate + NADPH + H+ (R01251, EC 1.5.1.2). Catalysed by pyrroline-5-carboxylate reductase: proC (TWT_752).
* 1-Acyl-sn-glycerol 3-phosphate <=> Phosphatidate. Phosphatidate + CoA <=> 1-Acyl-sn-glycerol 3-phosphate + Acyl-CoA (R02241, EC 2.3.1.51). Catalysed by 1-acyl-sn-glycerol-3-phosphate acyltransferase: plsC (TWT_214).
* (S)-1-Pyrroline-5-carboxylate <=> L-Proline. L-Proline + NAD+ <=> (S)-1-Pyrroline-5-carboxylate + NADH + H+ (R01248, EC 1.5.1.2). Catalysed by pyrroline-5-carboxylate reductase: proC.
* 4-Aminobutanoate <=> Succinate semialdehyde. 4-Aminobutanoate + 2-Oxoglutarate <=> Succinate semialdehyde + L-Glutamate (R01648, EC 2.6.1.19). Catalysed by 4-aminobutyrate aminotransferase / (S)-3-amino-2-methylpropionate transaminase / 5-aminovalerate transaminase: gabT.
* Phosphatidate <=> CDP-diacylglycerol. CTP + Phosphatidate <=> Diphosphate + CDP-diacylglycerol (R01799, EC 2.7.7.41). Catalysed by phosphatidate cytidylyltransferase: cdsA (TWT_445).
* D-Ribose 5-phosphate <=> 5-Phospho-alpha-D-ribose 1-diphosphate. ATP + D-Ribose 5-phosphate <=> AMP + 5-Phospho-alpha-D-ribose 1-diphosphate (R01049, EC 2.7.6.1). Catalysed by ribose-phosphate pyrophosphokinase: prsA (TWT_187).
* D-Ribose 5-phosphate + D-Glyceraldehyde 3-phosphate + L-Glutamine <=> Pyridoxal phosphate. D-Ribose 5-phosphate + D-Glyceraldehyde 3-phosphate + L-Glutamine <=> Pyridoxal phosphate + L-Glutamate + 3 H2O + Orthophosphate (R10089, EC 4.3.3.6). Catalysed by pyridoxal 5'-phosphate synthase pdxS subunit: TWT_264; pyridoxal 5'-phosphate synthase pdxT subunit: TWT_265.
* 2-Oxoadipate <=> Glutaryl-CoA. 2-Oxoadipate + CoA + NAD+ <=> Glutaryl-CoA + CO2 + NADH + H+ (R01933, EC 1.2.1.-). Catalysed by dihydrolipoyl dehydrogenase: lpd.
* Malonyl-[acyl-carrier protein] + Hexadecanoyl-[acp] <=> 3-Oxostearoyl-[acp]. Hexadecanoyl-[acp] + Malonyl-[acyl-carrier protein] <=> 3-Oxostearoyl-[acp] + Acyl-carrier protein + CO2 (R07762, EC 2.3.1.179). Catalysed by 3-oxoacyl-[acyl-carrier-protein] synthase II: kasA.
